AGORA 1.03 Fusobacterium gonidiaformans 3-1-5R: Thiamine metabolism
Organism: Fusobacterium gonidiaformans 3-1-5R
7 reactions and 9 genes.

- 5-amino-1-(5-phospho-D-ribosyl)imidazole + Water => 4-Amino-5-hydroxymethyl-2-methylpyrimidine + glycolaldehyde + 0.5 O2 + hydrogenphosphate in the cytosol. 4-amino-5-hydroxymethyl-2-methylpyrimidine synthetase, encoded by 469605.3.peg.1007.
- 4-Amino-5-hydroxymethyl-2-methylpyrimidine + ATP => 4-Amino-2-methyl-5-phosphomethylpyrimidine + ADP + proton in the cytosol. hydroxymethylpyrimidine kinase (ATP) (EC 2.7.1.49), encoded by 469605.3.peg.1034.
- 4-Amino-2-methyl-5-phosphomethylpyrimidine + ATP => 2-Methyl-4-amino-5-hydroxymethylpyrimidine diphosphate + ADP in the cytosol. phosphomethylpyrimidine kinase (EC 2.7.4.7), encoded by 469605.3.peg.1034.
- 2-Methyl-4-amino-5-hydroxymethylpyrimidine diphosphate + 4-Methyl-5-(2-phosphoethyl)-thiazole + proton => Diphosphate + Thiamin monophosphate in the cytosol. thiamine-phosphate diphosphorylase (EC 2.5.1.3), encoded by 469605.3.peg.1035.
- 5-amino-1-(5-phospho-D-ribosyl)imidazole + Water + Nicotinamide adenine dinucleotide => 4-Amino-2-methyl-5-phosphomethylpyrimidine + 2 Formate + 3 proton + Nicotinamide adenine dinucleotide - reduced in the cytosol. 4-amino-2-methyl-5-phosphomethylpyrimidine synthetase, encoded by 469605.3.peg.1007.
- ATP + L-cysteine + 1-deoxy-D-xylulose 5-phosphate + L-tyrosine => 4-Hydroxy-benzyl alcohol + 4-Methyl-5-(2-phosphoethyl)-thiazole + L-alanine + AMP + carbon dioxide + Water + proton + Diphosphate in the cytosol. thiazole phosphate synthesis, encoded by (469605.3.peg.1036 and 469605.3.peg.1037 and 469605.3.peg.1038 and 469605.3.peg.429) or (469605.3.peg.1036 and 469605.3.peg.1038 and 469605.3.peg.429 and 469605.3.peg.475).
- ATP + Thiamin => AMP + proton + Thiamine diphosphate in the cytosol. Thiamin Pyrophosphokinase (Ec 2.7.6.2), encoded by 469605.3.peg.1133.

Genes: 469605.3.peg.1007, 469605.3.peg.1034, 469605.3.peg.1036, 469605.3.peg.1037, 469605.3.peg.1038, 469605.3.peg.429, 469605.3.peg.475, 469605.3.peg.1133, 469605.3.peg.1035